Pathway: beta-Lactam resistance - Bacillus megaterium WSH-002
KEGG pathway bmh01501
Organism: Bacillus megaterium WSH-002 (Prokaryotes > Bacteria > Bacilli > Priestia)
Derived from the reference map by orthology, which does not show that the pathway is active here.
Class: Human Diseases > Drug resistance: antimicrobial

Interactions and regulation (reference wiring, genes placed by orthology):
Key: -> activation, -| inhibition, => induced expression, =| repressed expression, --- binding, -+- dissociation, ..> indirect effect, -/- lost interaction, ... state change.
blaP/BMWSH_3744 [penP] -| beta-Lactam antibiotics
beta-Lactam antibiotics -| ponA; pbpF/BMWSH_2209 [pbp2A]; BMWSH_2202 [abcA]
beta-Lactam antibiotics -> oppA group (oppA, oppC, oppD, oppF, BMWSH_4548 [oppB]) (indirect effect)

Genes:
oppA (BMWSH_4549): Oligopeptide ABC transporter (Binding protein) [K15580]
BMWSH_4548: Oligopeptide transport system permease protein oppB [K15581]
oppC (BMWSH_4547): Oligopeptide transport system permease protein oppC [K15582]
oppD (BMWSH_4546): Oligopeptide/dipeptide ABC transporter, ATPase subunit [K15583]
oppF (BMWSH_4545): ABC-type oligopeptide transport system, ATPase component [K10823]
blaP (BMWSH_1830): Beta-lactamase 3 [K17836; EC 3.5.2.6]
BMWSH_3744: Beta-lactamase class A-like protein [K17836; EC 3.5.2.6]
BMWSH_2202: Multidrug resistance ABC transporter ATP-binding and permease protein [K18104; EC 7.6.2.2]
ponA (BMWSH_3828): Penicillin-binding protein 1A 1B [K05366; EC 2.4.99.28, 3.4.16.4]
pbpF (BMWSH_4639): Membrane carboxypeptidase (Penicillin-binding protein)-like protein [K12555; EC 2.4.99.28, 3.4.16.4]
BMWSH_2209: Membrane carboxypeptidase (Penicillin-binding protein)-like protein [K12555; EC 2.4.99.28, 3.4.16.4]
